KBase model GCF_000014265.1: Reactions with no subsystem (part 2 of 2)
Organism: Trichodesmium erythraeum IMS101
197 reactions and 199 genes.

- NADPH + H+ + 8-methyl-3-oxo-decanoyl-ACP ⇌ NADP + 8-methyl-3-hydroxy-decanoyl-ACP in the cytosol. 8-methyl-3-oxo-decanoyl-ACP:NADP+ oxidoreductase (EC 1.1.1.0), encoded by TERY_RS18045 and TERY_RS16490 and TERY_RS21945 and TERY_RS14005 and TERY_RS12585.
- 8-methyl-3-hydroxy-decanoyl-ACP → H2O + 8-methyl-trans-dec-2-enoyl-ACP in the cytosol. 8-methyl-3-hydroxy-decanoyl-ACP hydro-lyase (EC 4.2.1.0), no gene assigned.
- NADH + H+ + 8-methyl-trans-dec-2-enoyl-ACP → NAD + 8-methyl-decanoyl-ACP in the cytosol. 8-methyl-trans-dec-2-enoyl-ACP:NAD+ oxidoreductase (A-specific) (EC 1.3.1.0), encoded by TERY_RS09590.
- Malonyl-acyl-carrierprotein- + 8-methyl-decanoyl-ACP → CO2 + ACP + 10-methyl-3-oxo-dodecanoyl-ACP in the cytosol. 8-methyl-decanoyl-ACP:malonyl-[acyl-carrier-protein] C-acyltransferase (decarboxylating) (EC 2.3.1.0), encoded by TERY_RS02130 and TERY_RS08505 and TERY_RS02415.
- NADPH + H+ + 10-methyl-3-oxo-dodecanoyl-ACP ⇌ NADP + 10-methyl-3-hydroxy-dodecanoyl-ACP in the cytosol. 10-methyl-3-oxo-dodecanoyl-ACP:NADP+ oxidoreductase (EC 1.1.1.0), encoded by TERY_RS18045 and TERY_RS16490 and TERY_RS21945 and TERY_RS14005 and TERY_RS12585.
- 10-methyl-3-hydroxy-dodecanoyl-ACP → H2O + 10-methyl-trans-dodec-2-enoyl-ACP in the cytosol. 10-methyl-3-hydroxy-dodecanoyl-ACP hydro-lyase (EC 4.2.1.0), no gene assigned.
- NADH + H+ + 10-methyl-trans-dodec-2-enoyl-ACP → NAD + 10-methyl-dodecanoyl-ACP in the cytosol. 10-methyl-trans-dodec-2-enoyl-ACP:NAD+ oxidoreductase (A-specific) (EC 1.3.1.0), encoded by TERY_RS09590.
- Malonyl-acyl-carrierprotein- + 10-methyl-dodecanoyl-ACP → CO2 + ACP + 12-methyl-3-oxo-tetra-decanoyl-ACP in the cytosol. 10-methyl-dodecanoyl-ACP:malonyl-[acyl-carrier-protein] C-acyltransferase (decarboxylating) (EC 2.3.1.0), encoded by TERY_RS02415 and TERY_RS08505 and TERY_RS02130.
- NADPH + H+ + 12-methyl-3-oxo-tetra-decanoyl-ACP ⇌ NADP + 12-methyl-3-hydroxy-tetra-decanoyl-ACP in the cytosol. 12-methyl-3-oxo-tetra-decanoyl-ACP:NADP+ oxidoreductase (EC 1.1.1.0), encoded by TERY_RS18045 and TERY_RS16490 and TERY_RS21945 and TERY_RS14005 and TERY_RS12585.
- 12-methyl-3-hydroxy-tetra-decanoyl-ACP → H2O + 12-methyl-trans-tetra-dec-2-enoyl-ACP in the cytosol. 12-methyl-3-hydroxy-tetra-decanoyl-ACP hydro-lyase (EC 4.2.1.0), no gene assigned.
- NADH + H+ + 12-methyl-trans-tetra-dec-2-enoyl-ACP → NAD + 12-methyl-tetra-decanoyl-ACP in the cytosol. 12-methyl-trans-tetra-dec-2-enoyl-ACP:NAD+ oxidoreductase (A-specific) (EC 1.3.1.0), encoded by TERY_RS09590.
- Malonyl-acyl-carrierprotein- + 12-methyl-tetra-decanoyl-ACP → CO2 + ACP + 14-methyl-3-oxo-hexa-decanoyl-ACP in the cytosol. 12-methyl-tetra-decanoyl-ACP:malonyl-[acyl-carrier-protein] C-acyltransferase (decarboxylating) (EC 2.3.1.0), encoded by TERY_RS02415 and TERY_RS08505 and TERY_RS02130.
- NADPH + H+ + 14-methyl-3-oxo-hexa-decanoyl-ACP ⇌ NADP + 14-methyl-3-hydroxy-hexa-decanoyl-ACP in the cytosol. 14-methyl-3-oxo-hexa-decanoyl-ACP:NADP+ oxidoreductase (EC 1.1.1.0), encoded by TERY_RS18045 and TERY_RS16490 and TERY_RS21945 and TERY_RS14005 and TERY_RS12585.
- 14-methyl-3-hydroxy-hexa-decanoyl-ACP → H2O + 14-methyl-trans-hexa-dec-2-enoyl-ACP in the cytosol. 14-methyl-3-hydroxy-hexa-decanoyl-ACP hydro-lyase (EC 4.2.1.0), no gene assigned.
- NADH + H+ + 14-methyl-trans-hexa-dec-2-enoyl-ACP → NAD + 14-methyl-hexa-decanoyl-ACP in the cytosol. 14-methyl-trans-hexa-dec-2-enoyl-ACP:NAD+ oxidoreductase (A-specific) (EC 1.3.1.0), encoded by TERY_RS09590.
- 24 UDP-N-acetylglucosamine + Anteisoheptadecanoyllipoteichoic acid (n=24), linked, unsubstituted ⇌ 24 UDP + Anteisoheptadecanoyllipoteichoic acid (n=24), linked, N-acetyl-D-glucosamine in the cytosol. anteisoheptadecanoyl-lipoteichoic acid synthesis (n=24), linked, N-acetylglucosamine substituted (EC 2.7.8.-), encoded by TERY_RS12730.
- Citrate ⇌ Isocitrate in the cytosol. citrate hydroxymutase (EC 4.2.1.3), encoded by TERY_RS03160.
- → DNA replication in the cytosol. DNA replication, encoded by TERY_RS20365 and TERY_RS03510 and TERY_RS08945 and TERY_RS00115 and TERY_RS03935 and TERY_RS19040 and TERY_RS08840 and TERY_RS08970 and TERY_RS00960 and TERY_RS05370 and TERY_RS14010 and TERY_RS00005 and TERY_RS04970 and TERY_RS20140 and TERY_RS15270 and TERY_RS00030 and TERY_RS07175 and TERY_RS07250 and TERY_RS11030.
- Isopentenyldiphosphate + all-trans-Heptaprenyl diphosphate → PPi + H+ + Farnesylfarnesylgeraniol in the cytosol. rxn12008 (EC 2.5.1.-), encoded by TERY_RS00670.
- Isopentenyldiphosphate + Farnesylfarnesylgeraniol → PPi + H+ + Solanesyl diphosphate in the cytosol. (E)-octaprenyl-diphosphate:isopentenyl-diphosphate octaprenyltranstransferase (EC 2.5.1.-, 2.5.1.84, 2.5.1.85), encoded by TERY_RS00670.
- H2O + gly-asp-L ⇌ Glycine + L-Aspartate in the cytosol. aminopeptidase (EC 3.4.13.18), encoded by (TERY_RS21695 and TERY_RS01890) or TERY_RS00295 or TERY_RS01170 or TERY_RS01170.
- H2O + Gly-Phe ⇌ Glycine + L-Phenylalanine in the cytosol. Gly-Phe aminopeptidase (EC 3.4.11.2), encoded by (TERY_RS21695 and TERY_RS01890) or TERY_RS00295 or TERY_RS01170 or TERY_RS01170.
- H2O + L-alanylglycine ⇌ Glycine + L-Alanine in the cytosol. aminopeptidase (EC 3.4.13.18), encoded by (TERY_RS21695 and TERY_RS01890) or TERY_RS00295 or TERY_RS01170 or TERY_RS01170.
- H2O + Gly-Tyr ⇌ Glycine + L-Tyrosine in the cytosol. Gly-Try aminopeptidase (EC 3.4.11.2), encoded by (TERY_RS21695 and TERY_RS01890) or TERY_RS00295 or TERY_RS01170 or TERY_RS01170.
- H2O + Gly-Gln ⇌ Glycine + L-Glutamine in the cytosol. aminopeptidase (EC 3.4.13.18), encoded by (TERY_RS21695 and TERY_RS01890) or TERY_RS00295 or TERY_RS01170 or TERY_RS01170.
- H2O + Gly-Cys ⇌ Glycine + L-Cysteine in the cytosol. Gly-Cys aminopeptidase (EC 3.4.11.2), encoded by (TERY_RS21695 and TERY_RS01890) or TERY_RS00295 or TERY_RS01170 or TERY_RS01170.
- H2O + gly-glu-L ⇌ L-Glutamate + Glycine in the cytosol. methionyl aminopeptidase, encoded by (TERY_RS21695 and TERY_RS01890) or TERY_RS00295 or TERY_RS01170 or TERY_RS01170.
- ATP + L-Glutamate + 10-Formyltetrahydrofolate → ADP + Phosphate + H+ + 10-Formyl-THF-L-glutamate in the cytosol. 10-Formyltetrahydrofolate:L-glutamate ligase (ADP-forming) (EC 6.3.2.12, 6.3.2.17), encoded by TERY_RS07440.
- H2O + ala-L-glu-L ⇌ L-Glutamate + L-Alanine in the cytosol. methionyl aminopeptidase, encoded by (TERY_RS21695 and TERY_RS01890) or TERY_RS00295 or TERY_RS01170 or TERY_RS01170.
- 2-Oxoglutarate + 4-Hydroxy-L-glutamate ⇌ L-Glutamate + 4-Hydroxy-2-oxoglutarate in the cytosol. 4-Hydroxy-L-glutamate:2-oxoglutarate aminotransferase (EC 2.6.1.23), encoded by TERY_RS01355 and TERY_RS16930 and TERY_RS04430.
- L-Glutamate + H+ + L-3-Cyanoalanine → H2O + CO2 + gamma-Glutamyl-3-aminopropiononitrile in the cytosol. gamma-glutamyltranspeptidase family protein (EC 2.3.2.2), encoded by TERY_RS12600 and TERY_RS04275.
- H2O + 2 ATP + 2 L-Glutamine + Hydrogenobyrinate ⇌ 2 ADP + PPi + 2 L-Glutamate + H+ + Hydrogenobyrinate diamide in the cytosol. Hydrogenobyrinate  <=> Hydrogenobyrinate a,c diamide, encoded by TERY_RS01110.
- H2O + ala-L-Thr-L ⇌ L-Alanine + L-Threonine in the cytosol. methionyl aminopeptidase, encoded by (TERY_RS21695 and TERY_RS01890) or TERY_RS00295 or TERY_RS01170 or TERY_RS01170.
- H2O + Ala-Gln ⇌ L-Alanine + L-Glutamine in the cytosol. aminopeptidase (EC 3.4.13.18), encoded by (TERY_RS21695 and TERY_RS01890) or TERY_RS00295 or TERY_RS01170 or TERY_RS01170.
- H2O + ala-L-asp-L ⇌ L-Alanine + L-Aspartate in the cytosol. aminopeptidase (EC 3.4.13.18), encoded by (TERY_RS21695 and TERY_RS01890) or TERY_RS00295 or TERY_RS01170 or TERY_RS01170.
- H2O + Ala-His ⇌ L-Alanine + L-Histidine in the cytosol. aminopeptidase (EC 3.4.13.18), encoded by (TERY_RS21695 and TERY_RS01890) or TERY_RS00295 or TERY_RS01170 or TERY_RS01170.
- H2O + H+ + met-L-ala-L ⇌ L-Alanine + L-Methionine in the cytosol. methionyl aminopeptidase, encoded by (TERY_RS21695 and TERY_RS01890) or TERY_RS00295 or TERY_RS01170 or TERY_RS01170.
- H2O + Gly-Met ⇌ Glycine + L-Methionine in the cytosol. aminopeptidase (EC 3.4.13.18), encoded by (TERY_RS21695 and TERY_RS01890) or TERY_RS00295 or TERY_RS01170 or TERY_RS01170.
- H2O + Gly-Leu ⇌ Glycine + L-Leucine in the cytosol. Gly-Leu aminopeptidase (EC 3.4.11.2), encoded by (TERY_RS21695 and TERY_RS01890) or TERY_RS00295 or TERY_RS01170 or TERY_RS01170.
- H2O + gly-asn-L ⇌ Glycine + L-Asparagine in the cytosol. methionyl aminopeptidase, encoded by (TERY_RS21695 and TERY_RS01890) or TERY_RS00295 or TERY_RS01170 or TERY_RS01170.
- NAD + TTP ⇌ NADP + H+ + dTDP in the cytosol. NAD kinase (dTTP) (EC 2.7.1.23), encoded by TERY_RS08280 and TERY_RS15160.
- 24 UDP-N-acetylglucosamine + Palmitoyllipoteichoic acid (n=24), linked, unsubstituted ⇌ 24 UDP + Palmitoyllipoteichoic acid (n=24), linked, N-acetyl-D-glucosamine in the cytosol. palmitoyl-lipoteichoic acid synthesis (n=24), linked, N-acetylglucosamine substituted (EC 2.7.8.-), encoded by TERY_RS12730.
- H2O + gly-pro-L → Glycine + L-Proline in the cytosol. methionyl aminopeptidase, encoded by (TERY_RS21695 and TERY_RS01890) or TERY_RS00295 or TERY_RS01170 or TERY_RS01170.
- ATP + CoA + fa4 → PPi + AMP + fa4coa in the cytosol. FACOAL150(anteiso) (EC 6.2.1.3), encoded by TERY_RS09990 and TERY_RS15250 and TERY_RS09310 and TERY_RS08575 and TERY_RS25685.
- 24 UDP-N-acetylglucosamine + Anteisopentadecanoyllipoteichoic acid (n=24), linked, unsubstituted ⇌ 24 UDP + Anteisopentadecanoyllipoteichoic acid (n=24), linked, N-acetyl-D-glucosamine in the cytosol. anteisopentadecanoyl-lipoteichoic acid synthesis (n=24), linked, N-acetylglucosamine substituted (EC 2.7.8.-), encoded by TERY_RS12730.
- ATP + H2CO3 + AIR → ADP + Phosphate + H+ + 5'-Phosphoribosyl-4-carboxy-5-aminoimidazole in the cytosol. NCAIR synthetase and NCAIR mutase, encoded by TERY_RS06830 and TERY_RS21625.
- NADH + H+ + 14-methyl-trans-pentadec-2-enoyl-ACP → NAD + 14-methyl-pentadecanoyl-ACP in the cytosol. 14-methyl-trans-pentadec-2-enoyl-ACP:NAD+ oxidoreductase (A-specific) (EC 1.3.1.0), encoded by TERY_RS09590.
- H2O + AIR ⇌ 0.5 O2 + Phosphate + H+ + Glycolaldehyde + Toxopyrimidine in the cytosol. 4-amino-5-hydroxymethyl-2-methylpyrimidine synthetase, encoded by TERY_RS11755.
- Acetyl-CoA + Carboxybiotin-carboxyl-carrier protein → Malonyl-CoA + Holo-[carboxylase] in the cytosol. Acetyl-CoA:carbon-dioxide ligase (ADP-forming) (EC 6.4.1.2), encoded by TERY_RS12830 and TERY_RS04505.
- NADH + H+ + 10-methyl-trans-undec-2-enoyl-ACP → NAD + 10-methyl-undecanoyl-ACP in the cytosol. 10-methyl-trans-undec-2-enoyl-ACP:NAD+ oxidoreductase (A-specific) (EC 1.3.1.0), encoded by TERY_RS09590.
- Malonyl-acyl-carrierprotein- + 10-methyl-undecanoyl-ACP → CO2 + ACP + 12-methyl-3-oxo-tridecanoyl-ACP in the cytosol. 10-methyl-undecanoyl-ACP:malonyl-[acyl-carrier-protein] C-acyltransferase (decarboxylating) (EC 2.3.1.0), encoded by TERY_RS02415 and TERY_RS08505 and TERY_RS02130.
- NADPH + H+ + 12-methyl-3-oxo-tridecanoyl-ACP ⇌ NADP + 12-methyl-3-hydroxy-tridecanoyl-ACP in the cytosol. 12-methyl-3-oxo-tridecanoyl-ACP:NADP+ oxidoreductase (EC 1.1.1.0), encoded by TERY_RS18045 and TERY_RS16490 and TERY_RS21945 and TERY_RS14005 and TERY_RS12585.
- NADH + H+ + 6-methyl-trans-hept-2-enoyl-ACP → NAD + 6-methyl-heptanoyl-ACP in the cytosol. 6-methyl-trans-hept-2-enoyl-ACP:NAD+ oxidoreductase (A-specific) (EC 1.3.1.0), encoded by TERY_RS09590.
- Malonyl-acyl-carrierprotein- + 6-methyl-heptanoyl-ACP → CO2 + ACP + 8-methyl-3-oxo-nonanoyl-ACP in the cytosol. 6-methyl-heptanoyl-ACP:malonyl-[acyl-carrier-protein] C-acyltransferase (decarboxylating) (EC 2.3.1.0), encoded by TERY_RS02415 and TERY_RS08505 and TERY_RS02130.
- NADPH + H+ + 8-methyl-3-oxo-nonanoyl-ACP ⇌ NADP + 8-methyl-3-hydroxy-nonanoyl-ACP in the cytosol. 8-methyl-3-oxo-nonanoyl-ACP:NADP+ oxidoreductase (EC 1.1.1.0), encoded by TERY_RS18045 and TERY_RS16490 and TERY_RS21945 and TERY_RS14005 and TERY_RS12585.
- H+ + dATP + GMP ⇌ GDP + dADP in the cytosol. guanylate kinase (GMP:dATP), encoded by TERY_RS13610.
- → RNA transcription in the cytosol. RNA transcription, encoded by TERY_RS09265 and TERY_RS14345 and TERY_RS14110 and TERY_RS24445 and TERY_RS24820 and TERY_RS22760 and TERY_RS10175 and TERY_RS19135 and TERY_RS05160.
- O2 + 4 H+ + 4 Cytochrome c2+ ⇌ 2 H2O + 4 Cytochrome c3+ in the cytosol. Ferrocytochrome-c:oxygen oxidoreductase (EC 1.7.2.1, 1.9.3.1), encoded by (TERY_RS08320 and TERY_RS01280) or TERY_RS01275 or (TERY_RS08310 and TERY_RS01270).
- H2O + NAD + Aminoacetaldehyde → NADH + Glycine + 2 H+ in the cytosol. aldehyde dehydrogenase (aminoacetaldehyde, NAD), encoded by TERY_RS02495 and TERY_RS12430 and TERY_RS12690 and TERY_RS15485.
- H2O + Ala-Leu → L-Alanine + L-Leucine in the cytosol. aminopeptidase (EC 3.4.13.18), encoded by (TERY_RS21695 and TERY_RS01890) or TERY_RS00295 or TERY_RS01170 or TERY_RS01170.
- ATP + CoA + fa12 → PPi + AMP + fa12coa in the cytosol. FACOAL170(anteiso) (EC 6.2.1.3), encoded by TERY_RS09990 and TERY_RS15250 and TERY_RS09310 and TERY_RS08575 and TERY_RS25685.
- O2 + 2-Octaprenyl-6-methoxyphenol → H2O + 2-Octaprenyl-6-methoxy-1,4-benzoquinone in the cytosol. 2-octaprenyl-6-methoxyphenol hydroxylase, encoded by TERY_RS12370.
- → Protein biosynthesis in the cytosol. Protein biosynthesis, encoded by TERY_RS08845 and TERY_RS11275 and TERY_RS01195 and TERY_RS09795 and TERY_RS14385 and TERY_RS06260 and TERY_RS14320 and TERY_RS14355 and TERY_RS12125 and TERY_RS14375 and TERY_RS17230 and TERY_RS22675 and TERY_RS06755 and TERY_RS14430 and TERY_RS14460 and TERY_RS14410 and TERY_RS14395 and TERY_RS16505 and TERY_RS14425 and TERY_RS17885 and TERY_RS02235 and TERY_RS10670 and TERY_RS00730 and TERY_RS07945 and TERY_RS19835 and TERY_RS03615 and TERY_RS01500 and TERY_RS08445 and TERY_RS14435 and TERY_RS15590 and TERY_RS20755 and TERY_RS19170 and TERY_RS22240 and TERY_RS06770 and TERY_RS09785 and TERY_RS08850 and TERY_RS14420 and TERY_RS14330 and TERY_RS28095 and TERY_RS16710 and TERY_RS11210 and TERY_RS14380 and TERY_RS14445 and TERY_RS07540 and TERY_RS01200 and TERY_RS18585 and TERY_RS22115 and TERY_RS08605 and TERY_RS19245 and TERY_RS18680 and TERY_RS18475 and TERY_RS23205 and TERY_RS15545 and TERY_RS03485 and TERY_RS16920 and TERY_RS14390 and TERY_RS15675 and TERY_RS21655 and TERY_RS14325 and TERY_RS05425 and TERY_RS14120 and TERY_RS14440 and TERY_RS01230 and TERY_RS14415 and TERY_RS29020 and TERY_RS14350 and TERY_RS14405 and TERY_RS02230 and TERY_RS14455 and TERY_RS08275 and TERY_RS01205 and TERY_RS28620 and TERY_RS15540 and TERY_RS02090 and TERY_RS14450 and TERY_RS02250 and TERY_RS14400 and TERY_RS14340.
- H2O + Adenosine 3-5-bisphosphate → Phosphate + AMP in the cytosol. Adenosine 3',5'-bisphosphate 3'-phosphohydrolase (EC 3.1.3.7), encoded by TERY_RS08385.
- ATP + D-Fructose ⇌ ADP + H+ + D-fructose-6-phosphate in the cytosol. ATP:D-fructose 6-phosphotransferase (EC 2.7.1.1, 2.7.1.4), encoded by TERY_RS13105 and TERY_RS15745.
- D-mannose-6-phosphate ⇌ D-fructose-6-phosphate in the cytosol. D-mannose-6-phosphate aldose-ketose-isomerase (EC 5.3.1.8), encoded by TERY_RS02220.
- D-glucose-6-phosphate ⇌ D-fructose-6-phosphate in the cytosol. D-glucose-6-phosphate aldose-ketose-isomerase (EC 5.3.1.9), encoded by TERY_RS19340.
- ALCTT ⇌ 2-Oxo-3-hydroxyisovalerate in the cytosol. 2-Acetolactate methylmutase (EC 5.4.99.3), encoded by TERY_RS20915.
- hexadecanoyl-acp + Malonyl-acyl-carrierprotein- → CO2 + ACP + 3-Oxooctodecanoyl-ACP in the cytosol. 3-Oxooctodecanoyl-ACP:malonyl-[acyl-carrier-protein] C-acyltransferase (decarboxylating) (EC 2.3.1.0), encoded by TERY_RS02130 and TERY_RS08505 and TERY_RS02415.
- NADPH + H+ + 3-Oxooctodecanoyl-ACP ⇌ NADP + 3-Hydroxyoctodecanoyl-ACP in the cytosol. 3-Hydroxyoctodecanoyl-ACP:NADP+ oxidoreductase (EC 1.1.1.0), encoded by TERY_RS18045 and TERY_RS16490 and TERY_RS21945 and TERY_RS14005 and TERY_RS12585.
- 24 UDP-N-acetylglucosamine + Isopentadecanoyllipoteichoic acid (n=24), linked, unsubstituted ⇌ 24 UDP + Isopentadecanoyllipoteichoic acid (n=24), linked, N-acetyl-D-glucosamine in the cytosol. isopentadecanoyl-lipoteichoic acid synthesis (n=24), linked, N-acetylglucosamine substituted (EC 2.7.8.-), encoded by TERY_RS12730.
- H2O + 5-Hydroxyisourate → CO2 + H+ + (R)-Allantoin in the cytosol. rxn04132, no gene assigned.
- 24 UDP-N-acetylglucosamine + Isoheptadecanoyllipoteichoic acid (n=24), linked, unsubstituted ⇌ 24 UDP + Isoheptadecanoyllipoteichoic acid (n=24), linked, N-acetyl-D-glucosamine in the cytosol. isoheptadecanoyl-lipoteichoic acid synthesis (n=24), linked, N-acetylglucosamine substituted (EC 2.7.8.-), encoded by TERY_RS12730.
- ATP + CoA + fa1 → PPi + AMP + fa1coa in the cytosol. FACOAL140(ISO) (EC 6.2.1.3), encoded by TERY_RS09990 and TERY_RS15250 and TERY_RS09310 and TERY_RS08575 and TERY_RS25685.
- NADH + H+ + 4-methyl-trans-pent-2-enoyl-ACP → NAD + 4-methyl-pentanoyl-ACP in the cytosol. 4-methyl-trans-pent-2-enoyl-ACP:NAD+ oxidoreductase (A-specific) (EC 1.3.1.0), encoded by TERY_RS09590.
- Malonyl-acyl-carrierprotein- + 4-methyl-pentanoyl-ACP → CO2 + ACP + 6-methyl-3-oxo-heptanoyl-ACP in the cytosol. 4-methyl-pentanoyl-ACP:malonyl-[acyl-carrier-protein] C-acyltransferase (decarboxylating) (EC 2.3.1.0), encoded by TERY_RS02415 and TERY_RS08505 and TERY_RS02130.
- NADPH + H+ + 6-methyl-3-oxo-heptanoyl-ACP ⇌ NADP + 6-methyl-3-hydroxy-heptanoyl-ACP in the cytosol. 6-methyl-3-oxo-heptanoyl-ACP:NADP+ oxidoreductase (EC 1.1.1.0), encoded by TERY_RS18045 and TERY_RS16490 and TERY_RS21945 and TERY_RS14005 and TERY_RS12585.
- NADH + H+ + 12-methyl-trans-tridec-2-enoyl-ACP → NAD + 12-methyl-tridecanoyl-ACP in the cytosol. 12-methyl-trans-tridec-2-enoyl-ACP:NAD+ oxidoreductase (A-specific) (EC 1.3.1.0), encoded by TERY_RS09590.
- Malonyl-acyl-carrierprotein- + 12-methyl-tridecanoyl-ACP → CO2 + ACP + 14-methyl-3-oxo-pentadecanoyl-ACP in the cytosol. 12-methyl-tridecanoyl-ACP:malonyl-[acyl-carrier-protein] C-acyltransferase (decarboxylating) (EC 2.3.1.0), encoded by TERY_RS02130 and TERY_RS08505 and TERY_RS02415.
- NADPH + H+ + 14-methyl-3-oxo-pentadecanoyl-ACP ⇌ NADP + 14-methyl-3-hydroxy-pentadecanoyl-ACP in the cytosol. 14-methyl-3-oxo-pentadecanoyl-ACP:NADP+ oxidoreductase (EC 1.1.1.0), encoded by TERY_RS18045 and TERY_RS16490 and TERY_RS21945 and TERY_RS14005 and TERY_RS12585.
- H2O + Glycerone-phosphate → Phosphate + Glycerone in the cytosol. Glycerone phosphate phosphohydrolase (alkaline optimum) (EC 3.1.3.1, 3.1.3.2), encoded by TERY_RS15410 and TERY_RS11040 and TERY_RS28800 and TERY_RS25145 and TERY_RS20170 and TERY_RS24980 and TERY_RS18640 and TERY_RS16635 and TERY_RS01805 and TERY_RS09635 and TERY_RS09325 and TERY_RS17590.
- H+ + Glycerol-3-phosphate + Palmitoyl-CoA → CoA + 1-hexadecanoyl-sn-glycerol 3-phosphate in the cytosol. glycerol-3-phosphate: acyl-coa acyltransferase (16:0) (EC 2.3.1.15), encoded by TERY_RS08500 and TERY_RS14800 and TERY_RS14635.
- Palmitoyl-CoA + 1-hexadecanoyl-sn-glycerol 3-phosphate → CoA + 1,2-dihexadecanoyl-sn-glycerol 3-phosphate in the cytosol. palmitoyl-1-acylglycerol-3-phosphate O-acyltransferase (EC 2.3.1.51), encoded by TERY_RS12425 and TERY_RS08515.
- 4a-Hydroxytetrahydrobiopterin ⇌ H2O + Dihydrobiopterin in the cytosol. 4a-hydroxytetrahydrobiopterin hydro-lyase (EC 4.2.1.96), encoded by TERY_RS05755.
- ATP + CoA + fa11 → PPi + AMP + fa11coa in the cytosol. FACOAL170(ISO) (EC 6.2.1.3), encoded by TERY_RS09990 and TERY_RS15250 and TERY_RS09310 and TERY_RS08575 and TERY_RS25685.
- 24 UDP-N-acetylglucosamine + Stearoyllipoteichoic acid (n=24), linked, unsubstituted ⇌ 24 UDP + Stearoyllipoteichoic acid (n=24), linked, N-acetyl-D-glucosamine in the cytosol. stearoyl-lipoteichoic acid synthesis (n=24), linked, N-acetylglucosamine substituted (EC 2.7.8.-), encoded by TERY_RS12730.
- ATP + CoA + fa3 → PPi + AMP + fa3coa in the cytosol. FACOAL150(ISO) (EC 6.2.1.3), encoded by TERY_RS09990 and TERY_RS15250 and TERY_RS09310 and TERY_RS08575 and TERY_RS25685.
- NAD + Dihydrolipoamide ⇌ NADH + H+ + Lipoamide in the cytosol. Dihydrolipoamide:NAD+ oxidoreductase (EC 1.8.1.4), encoded by TERY_RS15200 or TERY_RS15200.
- 24 UDP-N-acetylglucosamine + Isohexadecanoyllipoteichoic acid (n=24), linked, unsubstituted ⇌ 24 UDP + Isohexadecanoyllipoteichoic acid (n=24), linked, N-acetyl-D-glucosamine in the cytosol. isohexadecanoyl-lipoteichoic acid synthesis (n=24), linked, N-acetylglucosamine substituted (EC 2.7.8.-), encoded by TERY_RS12730.
- NADH + H+ + 8-methyl-trans-non-2-enoyl-ACP → NAD + 8-methyl-nonanoyl-ACP in the cytosol. 8-methyl-trans-non-2-enoyl-ACP:NAD+ oxidoreductase (A-specific) (EC 1.3.1.0), encoded by TERY_RS09590.
- Malonyl-acyl-carrierprotein- + 8-methyl-nonanoyl-ACP → CO2 + ACP + 10-methyl-3-oxo-undecanoyl-ACP in the cytosol. 8-methyl-nonanoyl-ACP:malonyl-[acyl-carrier-protein] C-acyltransferase (decarboxylating) (EC 2.3.1.0), encoded by TERY_RS02415 and TERY_RS08505 and TERY_RS02130.
- NADPH + H+ + 10-methyl-3-oxo-undecanoyl-ACP ⇌ NADP + 10-methyl-3-hydroxy-undecanoyl-ACP in the cytosol. 10-methyl-3-oxo-undecanoyl-ACP:NADP+ oxidoreductase (EC 1.1.1.0), encoded by TERY_RS18045 and TERY_RS16490 and TERY_RS21945 and TERY_RS14005 and TERY_RS12585.
- Phosphate + Glycogen ⇌ Glucose-1-phosphate + glycogen(n-1) in the cytosol. 1,4-alpha-glucan-branching enzyme, encoded by TERY_RS17740 and TERY_RS00995.
- H2O + 5-Hydroxyisourate → CO2 + H+ + Allantoin in the cytosol. rxn04133, no gene assigned.
- 24 UDP-N-acetylglucosamine + Myristoyllipoteichoic acid (n=24), linked, unsubstituted ⇌ 24 UDP + Myristoyllipoteichoic acid (n=24), linked, N-acetyl-D-glucosamine in the cytosol. myristoyl-lipoteichoic acid synthesis (n=24), linked, N-acetylglucosamine substituted (EC 2.7.8.-), encoded by TERY_RS12730.
- NADH + H+ + trans-Octodec-2-enoyl-ACP → NAD + Octodecanoyl-ACP in the cytosol. trans-Octodec-2-enoyl-ACP:NAD+ oxidoreductase (A-specific) (EC 1.3.1.0), encoded by TERY_RS09590.
- 24 UDP-N-acetylglucosamine + Isotetradecanoyllipoteichoic acid (n=24), linked, unsubstituted ⇌ 24 UDP + Isotetradecanoyllipoteichoic acid (n=24), linked, N-acetyl-D-glucosamine in the cytosol. isotetradecanoyl-lipoteichoic acid synthesis (n=24), linked, N-acetylglucosamine substituted (EC 2.7.8.-), encoded by TERY_RS12730.
- 2 Phosphatidylglycerol dioctadecanoyl → Glycerol + Stearoylcardiolipin (B. subtilis) in the cytosol. stearoyl-cardiolipin synthase, no gene assigned.
- H+ + 5-Methylthioadenosine + L-Homoserine → H2O + S-Adenosyl-L-methionine in the cytosol. S-Adenosyl-L-methionine hydrolase (EC 3.3.1.2), no gene assigned.
- S-Adenosyl-L-methionine + Tetrahydropteroyltri-L-glutamate → S-Adenosyl-homocysteine + H+ + 5-Methyltetrahydropteroyltri-L-glutamate in the cytosol. Methyltransferase (EC 2.1.1.-), encoded by TERY_RS04005.
- H2O + trdox + Peptide-L-methionine ⇌ trdrd + Peptide-L-methionine (R)-S-oxide in the cytosol. peptide-methionine:thioredoxin-disulfide S-oxidoreductase (EC 1.8.4.12), encoded by TERY_RS19565.
- H2O2 + trdrd → 2 H2O + trdox in the cytosol. hydrogen peroxide reductase (thioredoxin) (EC 1.11.1.-), encoded by TERY_RS15845 and TERY_RS09515 and TERY_RS15850 and TERY_RS16485.
- TPP + ALCTT ⇌ Pyruvate + 2-Hydroxyethyl-ThPP in the cytosol. 2-Acetolactate pyruvate-lyase (carboxylating) (EC 2.2.1.6), encoded by TERY_RS08680.
- 2-Oxobutyrate + 2-Hydroxyethyl-ThPP ⇌ TPP + 2-Aceto-2-hydroxybutanoate in the cytosol. (S)-2-Aceto-2-hydroxybutanoate pyruvate-lyase (carboxylating) (EC 2.2.1.6), encoded by TERY_RS08680.